4-amino-2-methyl-5-diphosphomethylpyrimidine biosynthesis in an organism or community that the file does not name
Subsystem of GCA_001314995.1 (dienerlab/2026_strain_course), a genome-scale metabolic model of an organism or community that the file does not name. It holds 3 reactions and 2 genes.

1. 4-amino-2-methyl-5-phosphomethylpyrimidine synthetase (rxn08131_c0), EC 4.1.99.17
   H2O + NAD + AIR -> 4 H+ + NADH + 2 Formate + 4-Amino-5-phosphomethyl-2-methylpyrimidine  (cytosol)
   Genes: CP012938_1_967

2. ATP:4-amino-2-methyl-5-phosphomethylpyrimidine phosphotransferase (rxn03108_c0), EC 2.7.4.7
   H+ + ATP + 4-Amino-5-phosphomethyl-2-methylpyrimidine <-> ADP + 4-Amino-2-methyl-5-diphosphomethylpyrimidine  (cytosol)
   Genes: CP012938_1_816

3. thiC (gene name) (rxn20643_c0), EC 4.1.99.17
   S-Adenosyl-L-methionine + AIR -> 2 H+ + L-Methionine + Formate + 4-Amino-5-phosphomethyl-2-methylpyrimidine + 5'-Deoxyadenosine + CO  (cytosol)
   Genes: CP012938_1_967